One subsystem of iJB785_no_zero_flux_flipped (pnnl-predictive-phenomics/syn_bmca), a genome-scale metabolic model of an organism or community that the file does not name: 6 reactions and 4 genes.
The model file names no subsystems; reactions are grouped by the subsystem or pathway that their identifiers have in BiGG, VMH, KEGG or MetaCyc, so a group may be only a fragment of its pathway.

- (R)-2,3-Dihydroxy-3-methylpentanoate -> (S)-3-Methyl-2-oxopentanoate + H2O in the cytosol. Dihydroxy-acid dehydratase (2,3-dihydroxy-3-methylpentanoate) (EC 4.2.1.9), encoded by SYNPCC7942_RS03210. Rhea 27694, 27696; KEGG R05070; MetaNetX MNXR97359.
- (S)-3-Methyl-2-oxopentanoate + L-Glutamate <-> 2-Oxoglutarate + L-Isoleucine in the cytosol. Isoleucine transaminase (EC 2.6.1.42), encoded by SYNPCC7942_RS05285. Rhea 24803, 24802; KEGG R02199; MetaNetX MNXR96228.
- 2-Oxoglutarate + L-Valine <-> 3-Methyl-2-oxobutanoate + L-Glutamate in the cytosol. Valine transaminase (EC 2.6.1.42, 2.6.1.6), encoded by SYNPCC7942_RS05285. Rhea 24813, 24816; KEGG R01214; MetaNetX MNXR96230.
- 3-Methyl-2-oxobutanoate + L-Alanine -> Pyruvate + L-Valine in the cytosol. Valine-pyruvate aminotransferase (EC 2.6.1.66), encoded by SYNPCC7942_RS11475. Rhea 22915, 22914; KEGG R01215; MetaNetX MNXR105217.
- (S)-2-Acetolactate + H+ + NADPH -> (R)-2,3-Dihydroxy-3-methylbutanoate + NADP+ in the cytosol. Ketol-acid reductoisomerase (2,3-dihydroxy-3-methylbutanoate) (EC 1.1.1.86, 1.1.1.383), encoded by SYNPCC7942_RS07915. Rhea 22070, 22068; KEGG R04439; MetaNetX MNXR97523.
- (R)-2,3-Dihydroxy-3-methylbutanoate -> 3-Methyl-2-oxobutanoate + H2O in the cytosol. Dihydroxy-acid dehydratase (2,3-dihydroxy-3-methylbutanoate) (EC 4.2.1.9), encoded by SYNPCC7942_RS03210. Rhea 24810, 24811; KEGG R04441; MetaNetX MNXR97358.

Subsystem: Valine, leucine, and isoleucine metabolism